kegg_model (ArnaudBelcour/kegg2bipartitegraph): dTDP-D-desosamine biosynthesis
Organism: an organism or community that the file does not name
4 reactions and 9 genes.

reaction | equation | compartment | EC | gene rule | PMID
R08583: dTDP-4-amino-4,6-dideoxy-D-glucose ammonia-lyase (dTDP-3-oxo-4,6-dideoxy-D-glucose-forming) | dTDP-4-amino-4,6-dideoxy-D-glucose + S-Adenosyl-L-methionine + Reduced acceptor → dTDP-3-oxo-4,6-dideoxy-D-glucose + Ammonia + L-Methionine + 5'-Deoxyadenosine + Acceptor | cytosol | - | K13309 | -
R06426: dTDP-3-amino-3,4,6-trideoxy-D-glucose:2-oxoglutarate aminotransferase | dTDP-3-oxo-4,6-dideoxy-D-glucose + L-Glutamate → dTDP-3-amino-3,4,6-trideoxy-D-glucose + 2-Oxoglutarate | cytosol | - | K13310 or K16436 | -
R02773: dTDP-4-amino-4,6-dideoxy-D-glucose:2-oxoglutarate aminotransferase | dTDP-4-amino-4,6-dideoxy-D-glucose + 2-Oxoglutarate → dTDP-4-oxo-6-deoxy-D-glucose + L-Glutamate | cytosol | - | K13308 or K20428 or K20429 or K21328 | -
R06427: S-adenosyl-L-methionine:dTDP-3-amino-3,4,6-trideoxy-alpha-D-glucopyranose 3-N,N-dimethyltransferase | dTDP-3-amino-3,4,6-trideoxy-D-glucose + 2 S-Adenosyl-L-methionine → dTDP-D-desosamine + 2 S-Adenosyl-L-homocysteine | cytosol | - | K13311 or K13326 | -